One subsystem of 1170318.3 (emmamglass/ProbioticsAndWomensHealth), a genome-scale metabolic model of Cutibacterium avidum 44067: 6 reactions and 7 genes.
The model file names no subsystems; reactions are grouped by the subsystem or pathway that their identifiers have in BiGG, VMH, KEGG or MetaCyc, so a group may be only a fragment of its pathway.
Identifiers like cdo:CDOO_09020 are KEGG genes, often of other species, which seem to stand in for this genome's matching genes.

reaction | equation | compartment | EC | gene rule | PMID
Butanoyl-CoA:oxygen 2-oxidoreductase | Butyryl-CoA + FAD <-> Crotonyl-CoA + FADH2 | cytosol | 1.3.3.6, 1.3.8.1, 1.3.99.- | cdo:CDOO_09020 | -
Probable Enoyl-Coa Hydratase/Isomerase | H2O + Crotonyl-CoA <-> (S)-3-Hydroxybutyryl-CoA | cytosol | 4.2.1.-, 4.2.1.17, 4.2.1.55 | dex:HWD60_13890 or pra:PALO_01520 | -
Lauroyl-CoA:(acceptor) 2,3-oxidoreductase | (2E)-Dodecenoyl-CoA + FADH2 -> Lauroyl-CoA + FAD | cytosol | 1.3.3.6, 1.3.99.-, 1.3.99.13 | cdo:CDOO_09020 | -
Octanoyl-CoA:oxygen 2-oxidoreductase | (2E)-Octenoyl-CoA + FADH2 -> Octanoyl-CoA + FAD | cytosol | 1.3.3.6, 1.3.99.-, 1.3.99.13 | cdo:CDOO_09020 | -
Decanoyl-CoA:(acceptor) 2,3-oxidoreductase | (2E)-Decenoyl-CoA + FADH2 -> Decanoyl-CoA + FAD | cytosol | 1.3.3.6, 1.3.99.-, 1.3.99.13 | cdo:CDOO_09020 | -
primary_alcohol:NAD+ oxidoreductase | 1-Alcohol + NAD <-> RCHO + NADH + H+ | cytosol | 1.1.1.1, 1.1.1.71 | lbj:LBJ_2359 or bsm:BSM4216_0410 or reh:H16_B1699 or wei:EQG49_11970 | -

Genes: cdo:CDOO_09020, dex:HWD60_13890, pra:PALO_01520, lbj:LBJ_2359, bsm:BSM4216_0410, reh:H16_B1699, wei:EQG49_11970

Subsystem: Fatty Acid Degradation